Nucleotide salvage pathway in Bifidobacterium longum infantis 157F-NC
Subsystem of AGORA 1.03 Bifidobacterium longum infantis 157F-NC, a genome-scale metabolic model of Bifidobacterium longum infantis 157F-NC. It holds 4 reactions and 3 genes.

1. Adenine Phosphoribosyltransferase, EC 2.4.2.7, 2.4.2.8
   Adenine + 5-Phospho-alpha-D-ribose 1-diphosphate -> AMP + Diphosphate  (cytosol)
   Genes: 565040.3.peg.1047

2. Guanine Phosphoribosyltransferase, EC 2.4.2.22, 2.4.2.7, 2.4.2.8
   Guanine + 5-Phospho-alpha-D-ribose 1-diphosphate -> GMP + Diphosphate  (cytosol)
   Genes: 565040.3.peg.1687

3. Hypoxanthine Phosphoribosyltransferase (Hypoxanthine), EC 2.4.2.8
   Hypoxanthine + 5-Phospho-alpha-D-ribose 1-diphosphate -> IMP + Diphosphate  (cytosol)
   Genes: 565040.3.peg.1687

4. uracil phosphoribosyltransferase, EC 2.4.2.9
   5-Phospho-alpha-D-ribose 1-diphosphate + uracil -> Diphosphate + UMP  (cytosol)
   Genes: 565040.3.peg.1898

Genes: 565040.3.peg.1047, 565040.3.peg.1687, 565040.3.peg.1898